EXC-STARCH-N27 in an organism or community that the file does not name
Subsystem of BY (cumbof/muODE), a genome-scale metabolic model of an organism or community that the file does not name. It holds 11 reactions and 12 genes.

reaction | equation | compartment | EC | gene rule | PMID
ATP phosphohydrolase (protein-secreting) | H2O + ATP => Phosphate + H+ + ADP | cytosol | 7.1.2.2 | CM170637_1_3463 or CM170637_1_3816 or CM170637_1_3534 | -
Maltose-ABC transport | H2O [cytosol] + ATP [cytosol] + Maltose [extracellular space] => Phosphate [cytosol] + H+ [cytosol] + Maltose [cytosol] + ADP [cytosol] | several | 3.6.3.18, 3.6.3.19, 3.A.1.1.- | CM170637_1_3534 | -
gamma-amylase (exo, acting on n=27 starch) | 26 H2O + starch (n=27, 3xalpha1-6, 23xalpha1-4)-e0 => 27 D-Glucose | extracellular space | 3.2.1.3 | CM170637_1_2476 or CM170637_1_2560 or CM170637_1_2707 or CM170637_1_3043 or CM170637_1_3582 or CM170637_1_4424 or CM170637_1_554 or CM170637_1_766 | -
Pullulanase (exo, acting on n27-Starch with 3 alpha1-4 bonds) | 3 H2O + starch (n=27, 3xalpha1-6, 23xalpha1-4)-e0 => 2 Amylotriose + Maltotridecaose-e0 + Maltooctaose-e0 | extracellular space | 3.2.1.41 | CM170637_1_4701 | -
ATP phosphohydrolase (disaccharide-importing) | H2O [cytosol] + ATP [cytosol] + Amylotriose [extracellular space] => Phosphate [cytosol] + H+ [cytosol] + ADP [cytosol] + Amylotriose [cytosol] | several | 7.5.2.1 | CM170637_1_3534 | -
gamma-amylase (exo, acting on Maltooctaose) | 7 H2O + Maltooctaose-e0 => 8 D-Glucose | extracellular space | 3.2.1.3 | CM170637_1_2476 or CM170637_1_2560 or CM170637_1_2707 or CM170637_1_3043 or CM170637_1_3582 or CM170637_1_4424 or CM170637_1_554 or CM170637_1_766 | -
gamma-amylase (exo, acting on maltotridecaose) | 12 H2O + Maltotridecaose-e0 => 13 D-Glucose | extracellular space | 3.2.1.3 | CM170637_1_2476 or CM170637_1_2560 or CM170637_1_2707 or CM170637_1_3043 or CM170637_1_3582 or CM170637_1_4424 or CM170637_1_554 or CM170637_1_766 | -
Pullulanase (exo, acting on n19-Starch with 3 alpha1-4 bonds) | 3 H2O + starch (n=19, 3xalpha1-6, 15xalpha1-4)-e0 => 2 D-Glucose + Maltoundecaose-e0 + Maltohexaose-e0 | extracellular space | 3.2.1.41 | CM170637_1_4701 | -
gamma-amylase (exo, acting on Maltoundecaose) | 10 H2O + Maltoundecaose-e0 => 11 D-Glucose | extracellular space | 3.2.1.3 | CM170637_1_2476 or CM170637_1_2560 or CM170637_1_2707 or CM170637_1_3043 or CM170637_1_3582 or CM170637_1_4424 or CM170637_1_554 or CM170637_1_766 | -
gamma-amylase (exo, acting on Maltohexaose) | 5 H2O + Maltohexaose-e0 => 6 D-Glucose | extracellular space | 3.2.1.3 | CM170637_1_2476 or CM170637_1_2560 or CM170637_1_2707 or CM170637_1_3043 or CM170637_1_3582 or CM170637_1_4424 or CM170637_1_554 or CM170637_1_766 | -
gamma-amylase (exo, acting on n=19 starch) | 18 H2O + starch (n=19, 3xalpha1-6, 15xalpha1-4)-e0 => 19 D-Glucose | extracellular space | 3.2.1.3 | CM170637_1_2476 or CM170637_1_2560 or CM170637_1_2707 or CM170637_1_3043 or CM170637_1_3582 or CM170637_1_4424 or CM170637_1_554 or CM170637_1_766 | -

Genes: CM170637_1_3463, CM170637_1_3816, CM170637_1_3534, CM170637_1_2476, CM170637_1_2560, CM170637_1_2707, CM170637_1_3043, CM170637_1_3582, CM170637_1_4424, CM170637_1_554, CM170637_1_766, CM170637_1_4701